One subsystem of CFT073 (PaulineGHG/aucomana), a genome-scale metabolic model of an organism or community that the file does not name: 6 reactions and 6 genes.

1. 2-isopropylmalate synthase
   H2O + acetyl-CoA + 3-methyl-2-oxobutanoate → H+ + (2S)-2-isopropylmalate + CoA  (cytosol)
   Genes: c0091

2. 3-isopropylmalate dehydratase
   2-isopropylmaleate + H2O ⇌ (2S)-2-isopropylmalate  (cytosol)
   Genes: (c0089) or (c0087)

3. 3-isopropylmalate dehydrogenase
   (2R,3S)-3-isopropylmalate + NAD+ → (2S)-2-isopropyl-3-oxosuccinate + NADH + H+  (cytosol)
   Genes: (c3361) or (c0090)

4. 2-Oxo-4-methyl-3-carboxypentanoate decarboxylation
   H+ + (2S)-2-isopropyl-3-oxosuccinate → CO2 + 4-methyl-2-oxopentanoate  (cytosol)

5. Branched-chain amino acid aminotransferase
   L-leucine + 2-oxoglutarate ⇌ L-glutamate + 4-methyl-2-oxopentanoate  (cytosol)
   Genes: c4692

6. 3-isopropylmalate dehydratase
   (2R,3S)-3-isopropylmalate ⇌ H2O + 2-isopropylmaleate  (cytosol)
   Genes: (c0087) or (c0089)

Subsystem: L-leucine biosynthesis